AGORA2 Escherichia coli KTE101: Pyrimidine catabolism
Organism: Escherichia coli KTE101
16 reactions and 18 genes.

- 2-Deoxy-5-hydroxymethylcytidine-5-diphosphate + ATP <=> 2-Deoxy-5-hydroxymethylcytidine-5-triphosphate + ADP in the cytosol. ATP:2-deoxy-5-hydroxymethylcytidine-5-diphosphate phosphotransferase, encoded by WP_000963837.1.
- cytosine + H2O + H+ => Ammonium + uracil in the cytosol. Cytosine Deaminase (EC 3.5.4.1), encoded by A1WM_RS05300 or WP_001299008.1.
- phosphate + Uridine <=> alpha-D-Ribose 1-phosphate + uracil in the cytosol. Pyrimidine-Nucleoside Phosphorylase (Uracil) (EC 2.4.2.2, 2.4.2.3), encoded by A1WM_RS09585 or WP_000045177.1.
- dCTP + 2 H2O => dUMP + Ammonium + Diphosphate in the cytosol. dCTP aminohydrolase (dUMP-forming), encoded by A1WM_RS18175 or WP_000553555.1.
- dUMP + H2O => Deoxyuridine + phosphate in the cytosol. 5-Nucleotidase (dUMP) (EC 3.1.3.5, 3.1.3.89), encoded by A1WM_RS04615 or A1WM_RS15070.
- 5,6-dihydrouracil + H2O => N-carbamoyl-beta-alaninate + H+ in the cytosol. Dihydropyrimidinase (5, 6-Dihydrouracil) (EC 3.5.2.2), encoded by A1WM_RS07970.
- 5,6-dihydrothymine + H2O => 3-Ureidoisobutyrate + H+ in the cytosol. Dihydropyrimidinase (Dihydrothymine) (EC 3.5.2.2), encoded by A1WM_RS07970.
- dUTP + H2O => dUMP + H+ + Diphosphate in the cytosol. DUTP Diphosphatase (EC 3.6.1.-, 3.6.1.23, 3.6.1.9), encoded by (WP_000976070.1 or A1WM_RS10635) or (WP_001305111.1 or A1WM_RS13435 or WP_000892317.1).
- 5-Methylcytosine + H2O + H+ => Ammonium + Thymine in the cytosol. 5-Methylcytosine aminohydrolase (EC 3.5.4.1), encoded by WP_001299008.1 or A1WM_RS05300.
- phosphate + Thymidine <=> 2-Deoxy-D-ribose 1-phosphate + Thymine in the cytosol. Thymidine Phosphorylase (EC 2.4.2.2, 2.4.2.4), encoded by WP_000477808.1 or A1WM_RS06890.
- H2O + UMP => phosphate + Uridine in the cytosol. 5-Nucleotidase (UMP) (EC 3.1.3.5), encoded by A1WM_RS04615.
- dCMP + H2O => Deoxycytidine + phosphate in the cytosol. 5-Nucleotidase (dCMP) (EC 3.1.3.5, 3.1.3.89), encoded by A1WM_RS04615.
- Deoxycytidine + H2O + H+ => Deoxyuridine + Ammonium in the cytosol. Deoxycytidine Deaminase (EC 3.5.4.5), encoded by (A1WM_RS18175 or WP_000553555.1) or A1WM_RS04400.
- CMP + H2O => Cytidine + phosphate in the cytosol. 5-Nucleotidase (CMP) (EC 3.1.3.5, 3.1.3.91), encoded by A1WM_RS04615.
- Cytidine + H2O + H+ => Ammonium + Uridine in the cytosol. Cytidine Deaminase (EC 3.5.4.5), encoded by (A1WM_RS18175 or WP_000553555.1) or A1WM_RS04400.
- dTMP + H2O => phosphate + Thymidine in the cytosol. 5-Nucleotidase (dTMP) (EC 3.1.3.35, 3.1.3.5, 3.1.3.89), encoded by A1WM_RS04615.